One subsystem of 1118059.3 (emmamglass/ProbioticsAndWomensHealth), a genome-scale metabolic model of Kallipyga massiliensis ph2: 7 reactions and 6 genes.
The model file names no subsystems; reactions are grouped by the subsystem or pathway that their identifiers have in BiGG, VMH, KEGG or MetaCyc, so a group may be only a fragment of its pathway.
The model names genes by KEGG entries, such as olo:ADJ70_05900. These are probably homologs, not this organism's own genes.

reaction | equation | compartment | EC | gene rule | PMID
2.7.1.35 (Plastidal) | Pyridoxol + ATP <-> Pyridoxine phosphate + ADP + H+ | cytosol | 2.7.1.-, 2.7.1.35 | olo:ADJ70_05900 or pmo:Pmob_0901 | -
2.7.1.35 (Plastidal) | PM + ATP <-> Pyridoxamine phosphate + ADP + H+ | cytosol | 2.7.1.35 | olo:ADJ70_05900 or pmo:Pmob_0901 | -
O-Phospho-4-hydroxy-L-threonine phospho-lyase (adding water) | 4-(Phosphonooxy)-threonine + H2O -> 4-Hydroxy-L-threonine + Phosphate | cytosol | 4.2.3.1 | aeu:ACEE_01280 | -
PYRIDOXINE-4-DEHYDROGENASE-RXN | NADP + Pyridoxol <-> NADPH + H+ + Pyridoxal | cytosol | 1.1.1.65 | abas:ACPOL_2910 or oen:DSM07_08195 | -
Rxnbwi-11.D | Pyridoxal + ATP <-> Pyridoxal phosphate + ADP + H+ | cytosol | 2.7.1.35 | olo:ADJ70_05900 or pmo:Pmob_0901 | -
NAD-dependent threonine 4-phosphate dehydrogenase | NAD + 4-(Phosphonooxy)-threonine <-> 2-Amino-3-oxo-4-phosphonooxybutyrate + NADH + H+ | cytosol | 1.1.1.262 | rhj:HZY79_12550 | -
rxn05116 | H+ + 2-Amino-3-oxo-4-phosphonooxybutyrate -> 3-Amino-2-oxopropyl phosphate + CO2 | cytosol | - | rhj:HZY79_12550 | -

Genes: olo:ADJ70_05900, pmo:Pmob_0901, aeu:ACEE_01280, abas:ACPOL_2910, oen:DSM07_08195, rhj:HZY79_12550

Subsystem: Vitamin B6 metabolism